One subsystem of Bacteroides vulgatus ERR1022358 (petemeng/metagenomics-best-practices), a genome-scale metabolic model of an organism or community that the file does not name: 8 reactions and 6 genes.
The model file names no subsystems; reactions are grouped by the subsystem or pathway that their identifiers have in BiGG, VMH, KEGG or MetaCyc, so a group may be only a fragment of its pathway.

- 2,3-cyclic UMP(1-) + H2O => 3-UMP(2-) + H+ in the cytosol. 2,3-Cyclic UMP 3-nucleotidohydrolase (EC 3.1.4.16), encoded by ERR1022358.contigs.RAST.CDS.1771.
- 2,3-Cyclic CMP + H2O => 3-cmp + H+ in the cytosol. 2,3-Cyclic CMP 3-nucleotidohydrolase (EC 3.1.4.16), encoded by ERR1022358.contigs.RAST.CDS.1771.
- 2,3-Cyclic AMP + H2O => 3-AMP(2-) + H+ in the cytosol. 2,3-Cyclic AMP 3-nucleotidohydrolase (EC 3.1.4.16), encoded by ERR1022358.contigs.RAST.CDS.1771.
- 2,3-Cyclic GMP + H2O => 3-GMP + H+ in the cytosol. 2,3-Cyclic GMP 3-nucleotidohydrolase (EC 3.1.4.16), encoded by ERR1022358.contigs.RAST.CDS.1771.
- Cytidine + ITP(3-) => CMP + H+ + IDP(3-) in the cytosol. ITPcytidine 5-phosphotransferase (EC 2.7.4.14), encoded by ERR1022358.contigs.RAST.CDS.839 or ERR1022358.contigs.RAST.CDS.2598.
- Cytidine + UTP => CMP + H+ + UDP in the cytosol. UTPcytidine 5-phosphotransferase (EC 2.7.1.48), encoded by ERR1022358.contigs.RAST.CDS.2867 or ERR1022358.contigs.RAST.CDS.678.
- ATP + UMP => ADP + UDP in the cytosol. uridylate kinase (UMP) (EC 2.7.4.22), no gene assigned.
- ATP + dAMP(2-) <=> ADP + dADP in the cytosol. ATP:AMP Phosphotransferase Ec:2.7.4.11, encoded by ERR1022358.contigs.RAST.CDS.746.

Genes: ERR1022358.contigs.RAST.CDS.1771, ERR1022358.contigs.RAST.CDS.839, ERR1022358.contigs.RAST.CDS.2598, ERR1022358.contigs.RAST.CDS.2867, ERR1022358.contigs.RAST.CDS.678, ERR1022358.contigs.RAST.CDS.746

Subsystem: Nucleotide interconversion